# Phosphatidylethanolamine Biosynthesis PE(20:2(11Z,14Z)/22:6(4Z,7Z,10Z,13Z,16Z,19Z)) (SMP0015487, PW016359)

Organism: Homo sapiens
Category: Metabolite Pathway / Metabolic

## Description
Phosphatidylethanolamines (PE) are a class of phospholipids that incorporate a phosphoric acid headgroup into a diacylglycerol backbone. They are the second most abundant phospholipid in eukaryotic cell membranes, and contrary to phosphatidylcholine, it is concentrated with phosphatidylserine in the cell membrane's inner leaflet. In Homo sapiens, there exist two phosphatidylethanolamine biosynthesis pathways. In the visualization, all enzymes that are dark green in colour are membrane-localized. The first pathway synthesizes phosphatidylethanolamine from ethanolamine via the Kennedy pathway. First, the cytosol-localized enzyme choline/ethanolamine kinase catalyzes the conversion of choline into phosphocholine. Second, choline-phosphate cytidylyltransferase, localized to the endoplasmic reticulum membrane, catalyzes the conversion of phosphocholine to CDP-choline. Last, choline/ethanolaminephosphotransferase catalyzes phosphatidylcholine biosynthesis from CDP-choline. It requires either magnesium or manganese ions as cofactors. Phosphatidylethanolamine is also synthesized from phosphatidylserine at the mitochondrial inner membrane by phosphatidylserine decarboxylase. Phosphatidylserine, itself, is synthesized using a base-exchange reaction with phosphatidylcholine. This reaction is catalyzed by phosphatidylserine synthase which is located in the endoplasmic reticulum membrane.

## Reactions
1. Ethanolamine + Adenosine triphosphate => Adenosine diphosphate + Hydrogen Ion + O-Phosphoethanolamine; catalyst: Choline kinase alpha (CHKA); EC 2.7.1.82
2. Cytidine triphosphate + O-Phosphoethanolamine => CDP-Ethanolamine + Pyrophosphate; catalyst: Ethanolamine-phosphate cytidylyltransferase (PCYT2); EC 2.7.7.14
3. CDP-Ethanolamine + DG(20:2(11Z,14Z)/22:6(4Z,7Z,10Z,13Z,16Z,19Z)/0:0) => Cytidine monophosphate + PE(20:2(11Z,14Z)/22:6(4Z,7Z,10Z,13Z,16Z,19Z)); catalyst: Choline/ethanolaminephosphotransferase 1 (CEPT1)
4. PC(20:2(11Z,14Z)/22:6(4Z,7Z,10Z,13Z,16Z,19Z)) + L-Serine => Choline + PS(20:2(11Z,14Z)/22:6(4Z,7Z,10Z,13Z,16Z,19Z)); catalyst: Phosphatidylserine synthase 1 (PTDSS1); EC 2.7.8.-
5. PS(20:2(11Z,14Z)/22:6(4Z,7Z,10Z,13Z,16Z,19Z)) => PE(20:2(11Z,14Z)/22:6(4Z,7Z,10Z,13Z,16Z,19Z)) + Carbon dioxide; catalyst: Phosphatidylserine decarboxylase proenzyme (PISD)

## Linked pathways
Phosphatidylcholine Biosynthesis via PC(20:2(11Z,14Z)/22:6(4Z,7Z,10Z,13Z,16Z,19Z))

## Proteins
Phosphatidylserine synthase 1 (PTDSS1, P48651); Phosphatidylserine decarboxylase proenzyme (PISD, Q9UG56); Ethanolamine-phosphate cytidylyltransferase (PCYT2, Q99447); Choline/ethanolaminephosphotransferase 1 (CEPT1, Q9Y6K0); Choline kinase alpha (CHKA, P35790)

## Metabolites
Adenosine diphosphate; Adenosine triphosphate; CDP-Ethanolamine; Carbon dioxide; Choline; Cytidine monophosphate; Cytidine triphosphate; DG(20:2(11Z,14Z)/22:6(4Z,7Z,10Z,13Z,16Z,19Z)/0:0); Ethanolamine; Hydrogen Ion; L-Serine; O-Phosphoethanolamine; PC(20:2(11Z,14Z)/22:6(4Z,7Z,10Z,13Z,16Z,19Z)); PE(20:2(11Z,14Z)/22:6(4Z,7Z,10Z,13Z,16Z,19Z)); PS(20:2(11Z,14Z)/22:6(4Z,7Z,10Z,13Z,16Z,19Z)); Pyrophosphate

## References
PMID 22791820, PMID 10893425, PMID 19915674, PMID 1618328, PMID 16554811, PMID 15489334, PMID 9083101, PMID 14702039